Alanine, aspartate and glutamate metabolism in Lactiplantibacillus plantarum WCFS1
Subsystem of Lactobacillus_plantarum (mifne/co-cultivation-metabolic-atlas), a genome-scale metabolic model of Lactiplantibacillus plantarum WCFS1. It holds 19 reactions and 23 genes.

1. alanine transaminase (ALATA_Lr)
   L-Alanine + Pyridoxal <-> H+ + Pyridoxamine + Pyruvate  (cytoplasm)

2. L-alanine transaminase (ALATA_L), EC 2.6.1.2
   2-Oxoglutarate + L-Alanine <-> L-Glutamate + Pyruvate  (cytoplasm)

3. aromatic-amino-acid transaminase (Trp: aKG) (TRPTA), EC 2.6.1.27
   2-Oxoglutarate + L-Tryptophan <-> L-Glutamate + Indolepyruvate  (cytoplasm)
   Genes: COBRAProtein85 [lp_1280] or COBRAProtein86 [lp_2684]

4. aspartate transaminase (ASPTA), EC 2.6.1.1
   2-Oxoglutarate + L-Aspartate <-> L-Glutamate + Oxaloacetate  (cytoplasm)
   Genes: COBRAProtein120 [lp_1739]

5. glutamine synthetase (GLNS), EC 6.3.1.2
   ATP + L-Glutamate + Ammonium -> ADP + L-Glutamine + H+ + Phosphate  (cytoplasm)
   Genes: COBRAProtein376 [lp_1581]

6. asparagine synthase (glutamine-hydrolysing) (ASNS1), EC 6.3.5.4
   L-Aspartate + ATP + L-Glutamine + H2O -> AMP + L-Asparagine + L-Glutamate + H+ + Diphosphate  (cytoplasm)
   Genes: COBRAProtein108 [lp_0980] or COBRAProtein109 [lp_3085]

7. L-asparaginase (ASNN), EC 3.5.1.1, 3.5.1.38, 3.5.5.4
   L-Asparagine + H2O -> L-Aspartate + Ammonium  (cytoplasm)
   Genes: COBRAProtein107 [lp_2738]

8. argininosuccinate synthase (ARGSS), EC 6.3.4.5
   L-Aspartate + ATP + L-Citrulline -> AMP + N(omega)-(L-Arginino)succinate + H+ + Diphosphate  (cytoplasm)
   Genes: COBRAProtein103 [lp_0775]

9. asparagine synthetase (ASNS2), EC 6.3.1.1, 6.3.5.4
   L-Aspartate + ATP + Ammonium -> AMP + L-Asparagine + H+ + Diphosphate  (cytoplasm)
   Genes: COBRAProtein110 [lp_0957]

10. aspartate carbamoyltransferase (ASPCT), EC 2.1.3.2
   L-Aspartate + Carbamoyl phosphate -> N-Carbamoyl-L-aspartate + H+ + Phosphate  (cytoplasm)
   Genes: COBRAProtein115 [lp_2703]

11. aspartase racemase (ASPR), EC 5.1.1.13
   D-Aspartate <-> L-Aspartate  (cytoplasm)
   Genes: COBRAProtein118 [lp_1523]

12. L-aspartase (ASPT), EC 4.3.1.1
   L-Aspartate -> Fumarate + Ammonium  (cytoplasm)
   Genes: COBRAProtein119 [lp_2830]

13. L-aspartate oxidase (ASPO1), EC 1.4.3.16, 1.4.3.2
   L-Aspartate + H2O + O2 -> Hydrogen peroxide + Ammonium + Oxaloacetate  (cytoplasm)
   Genes: COBRAProtein748 [lp_1113]

14. L-aspartate oxidase (ASPO6), EC 1.4.3.16
   L-Aspartate + O2 -> Hydrogen peroxide + H+ + Iminoaspartate  (cytoplasm)
   Genes: COBRAProtein748 [lp_1113]

15. glutamate decarboxylase (GLUDC), EC 4.1.1.15
   L-Glutamate + H+ -> 4-Aminobutanoate + CO2  (cytoplasm)
   Genes: COBRAProtein388 [lp_3420]

16. glutamate dehydrogenase (NADP) (GLUDy), EC 1.4.1.13, 1.4.1.3, 1.4.1.4
   L-Glutamate + H2O + NADP+ <-> 2-Oxoglutarate + H+ + NADPH + Ammonium  (cytoplasm)
   Genes: COBRAProtein389 [lp_1169]

17. glutaminase (GLUN), EC 1.4.1.13, 1.4.7.1, 3.5.1.2
   L-Glutamine + H2O -> L-Glutamate + Ammonium  (cytoplasm)
   Genes: (COBRAProtein142 [lp_1783] and COBRAProtein143 [lp_1784]) or (COBRAProtein145 [lp_2701] and COBRAProtein144 [lp_2700]) or COBRAProtein813 [lp_2382] or COBRAProtein57 [lp_0117] or COBRAProtein217 [lp_0481]

18. succinate-semialdehyde dehydrogenase (NAD) (SSALx), EC 1.2.1.16, 1.2.1.24
   H2O + NAD+ + Succinic semialdehyde -> 2 H+ + NADH + Succinate  (cytoplasm)
   Genes: COBRAProtein745 [lp_3092]

19. succinate-semialdehyde dehydrogenase (NADP) (SSALy), EC 1.2.1.16, 1.2.1.79
   H2O + NADP+ + Succinic semialdehyde -> 2 H+ + NADPH + Succinate  (cytoplasm)
   Genes: COBRAProtein745 [lp_3092]